2015_12_10_model (marichards/methanococcus): Tetrahydromethanopterin Biosynthesis
Organism: an organism or community that the file does not name
16 reactions and 7 genes.

- H2O + GTP → H+ + Formate + PPi + 7,8-dihydronepterin 2' :3'-cyclicphosphate in the cytosol. MptA, encoded by mmp0034.
- H2O + 7,8-dihydronepterin 2' :3'-cyclicphosphate → Dihydroneopterin phosphate in the cytosol. 7,8-dihydronepterin 2' :3'-cyclicphosphate hydrolase, encoded by mmp0230.
- H2O + Dihydroneopterin phosphate ⇌ H+ + Phosphate + Dihydroneopterin in the cytosol. Dihydroneopterin monophosphate dephosphorylase (EC 3.6.1.-), no gene assigned.
- Dihydroneopterin ⇌ 6-hydroxymethyl dihydropterin + Glycolaldehyde in the cytosol. Dihydroneopterin aldolase (EC 4.1.2.25), encoded by mmp0243.
- ATP + 6-hydroxymethyl dihydropterin ⇌ AMP + 2-Amino-4-hydroxy-6-hydroxymethyl-7-8-dihydropteridinediphosphate in the cytosol. ATP:2-amino-4-hydroxy-6-hydroxymethyl-7,8-dihydropteridine (EC 2.7.6.3), encoded by mmp0579.
- 2-Amino-4-hydroxy-6-hydroxymethyl-7-8-dihydropteridinediphosphate + 4-(B-D-ribofuranosyl)aminobenzene 5'-phosphate ⇌ PPi + 7,8-dihydropterin-6-ylmethyl-4-(B-D-ribofuranosyl) aminobenzene 5'-phosphate in the cytosol. 7,8 dihydropteroate synthase (methanopterin), no gene assigned.
- H2O + 2 NADH + 2 ATP + 2 S-Adenosyl-L-methionine + PRPP + 7,8-dihydropterin-6-ylmethyl-4-(B-D-ribofuranosyl) aminobenzene 5'-phosphate + (S)-2-Hydroxyglutarate ⇌ Phosphate + 2 NAD + 2 ADP + 2 PPi + 2 S-Adenosyl-homocysteine + H4MPT in the cytosol. Tetrahydromethanopterin synthase, no gene assigned.
- H+ + NADH + 2-Oxoglutarate ⇌ NAD + (S)-2-Hydroxyglutarate in the cytosol. (S)-alpha-hydroxyglutarate dehydrogenase (EC 1.1.1.399, 1.1.1.95), no gene assigned.
- L-Aspartate4-semialdehyde + 6-deoxy-5-ketofructose 1-phosphate → 2-amino-2,3,7-trideoxy-D-lyxo-hept-6-ulosonate[c0] + Hydroxypyruvaldehyde phosphate in the cytosol. ADTH synthase, encoded by mmp0686.
- H+ + H2O + NAD + 2-amino-2,3,7-trideoxy-D-lyxo-hept-6-ulosonate[c0] ⇌ 5-Dehydroquinate + NADH + NH3 in the cytosol. ADTH oxidoreductase, encoded by mmp0006.
- 5-Dehydroquinate + NH3 ⇌ H+ + H2O + 4-Amino-3-Dehydroquinate[c0] in the cytosol. 3-dehydroquinate aminotransferase, no gene assigned.
- 4-Amino-3-Dehydroquinate[c0] ⇌ H2O + 4-Amino-3-Dehydroshikimate[c0] in the cytosol. 4-aminodehydroshikimate synthase, no gene assigned.
- H+ + NADH + 4-Amino-3-Dehydroshikimate[c0] ⇌ NAD + 4-Aminoshikimate[c0] in the cytosol. 4-aminoshikimate dehydrogenase, no gene assigned.
- 4-Aminoshikimate[c0] ⇌ H2O + 4-amino-3-hydroxycyclohexa-1,5-diene-1-carboxylate[c0] in the cytosol. 4-aminoshikimate dehydratase, no gene assigned.
- 4-amino-3-hydroxycyclohexa-1,5-diene-1-carboxylate[c0] ⇌ H2O + ABEE in the cytosol. 4-aminobenzoic acid synthase, no gene assigned.
- PRPP + ABEE ⇌ CO2 + PPi + 4-(B-D-ribofuranosyl)aminobenzene 5'-phosphate in the cytosol. beta-ribofuranosylaminobenzene 5'-phosphate synthase, encoded by mmp0279.